Transport reactions in Homo sapiens (part 10 of 21)
Subsystem of blankName (saracardoso/Metabolic_Models), a genome-scale metabolic model of Homo sapiens. It holds 4034 reactions and 586 genes.

1443. MAR08731
   sarcosine [cytosol] ⇌ sarcosine [mitochondria]
   MetaNetX MNXR104273

1444. MAR03850
   sarcosine [cytosol] ⇌ sarcosine [peroxisome]

1445. MAR09616
   chloride [extracellular] + glycine [extracellular] + Na+ [extracellular] → chloride [cytosol] + glycine [cytosol] + Na+ [cytosol]
   Genes: SLC6A5 or SLC6A9

1446. Transport of L-Glutamine by Atb0 Transporter (MAR06896)
   chloride [extracellular] + glutamine [extracellular] + 2 Na+ [extracellular] → chloride [cytosol] + glutamine [cytosol] + 2 Na+ [cytosol]
   Genes: SLC6A14
   Evidence: PMID 18195088
   MetaNetX MNXR100248

1447. Glutamine Transport by B0At3 (MAR09887)
   chloride [extracellular] + glutamine [extracellular] + Na+ [extracellular] → chloride [cytosol] + glutamine [cytosol] + Na+ [cytosol]
   Genes: CLTRN and SLC6A18

1448. Diffusion of Putriscine into the Endothelial Cells (MAR08989)
   putrescine [extracellular] ⇌ putrescine [cytosol]
   Evidence: PMID 9505881, 11564949
   MetaNetX MNXR103339

1449. MAR04959
   putrescine [cytosol] ⇌ putrescine [mitochondria]
   Evidence: PMID 1526979
   MetaNetX MNXR103339

1450. Transport of Hydroxy-Proline (MAR07753)
   alanine [extracellular] + Na+ [extracellular] + trans-4-hydroxy-L-proline [cytosol] → alanine [cytosol] + Na+ [cytosol] + trans-4-hydroxy-L-proline [extracellular]
   Genes: SLC1A4
   Evidence: PMID 14502423, 17475673
   MetaNetX MNXR95021

1451. Transport of L-Oh-Proline by the Apical Imino Amino Acid Transporters in Kidney And Intestine (MAR06860)
   chloride [extracellular] + 2 Na+ [extracellular] + trans-4-hydroxy-L-proline [extracellular] → chloride [cytosol] + 2 Na+ [cytosol] + trans-4-hydroxy-L-proline [cytosol]
   Genes: CLTRN and SLC6A20
   Evidence: PMID 19657969, 15632147, 18195088, 18400692, 19184091
   MetaNetX MNXR95046

1452. Transport of Trans-4-Hydroxy-L-Proline (MAR09002)
   trans-4-hydroxy-L-proline [extracellular] ⇌ trans-4-hydroxy-L-proline [mitochondria]
   MetaNetX MNXR95022

1453. Alanine Transport by B0At3 (MAR09869)
   alanine [extracellular] + chloride [extracellular] + Na+ [extracellular] → alanine [cytosol] + chloride [cytosol] + Na+ [cytosol]
   Genes: CLTRN and SLC6A18

1454. MAR09601
   beta-alanine [extracellular] + chloride [extracellular] + 2 Na+ [extracellular] → beta-alanine [cytosol] + chloride [cytosol] + 2 Na+ [cytosol]
   Genes: SLC6A6 or SLC6A9 or SLC6A14

1455. MAR07736
   ATP [cytosol] + 3 beta-alanine [cytosol] + H2O [cytosol] → ADP [cytosol] + 3 beta-alanine [extracellular] + H+ [cytosol] + Pi [cytosol]
   Genes: SLC32A1
   MetaNetX MNXR96211

1456. MAR04952
   beta-alanine [extracellular] → beta-alanine [cytosol]
   Evidence: PMID 10721894, 11787643, 12269802, 12504794, 16955229, 17401668, 18599538, 3132542, 487087, 551321, 6418146, 7731061, 8010975, 8382624, 8654117, 8899554, 911815, 917262
   MetaNetX MNXR95682

1457. MAR04953
   beta-alanine [cytosol] ⇌ beta-alanine [mitochondria]
   Evidence: PMID 10721894, 11787643, 12269802, 12504794, 16955229, 17401668, 18599538, 3132542, 487087, 551321, 6418146, 7731061, 8010975, 8382624, 8654117, 8899554, 911815, 917262
   MetaNetX MNXR95682

1458. B-Alanine Secretion via Secretory Vesicle (ATP Driven) (MAR00087), EC 2.3.1.65
   ATP [cytosol] + beta-alanine [cytosol] + H2O [cytosol] → ADP [cytosol] + beta-alanine [extracellular] + H+ [cytosol] + Pi [cytosol]
   Genes: SLC32A1
   Evidence: PMID 12750892, 15383652
   MetaNetX MNXR96211

1459. MAR09602
   beta-alanine [extracellular] + 2 chloride [extracellular] + 3 Na+ [extracellular] → beta-alanine [cytosol] + 2 chloride [cytosol] + 3 Na+ [cytosol]
   Genes: SLC6A12

1460. Transport of Beta Alanine by Pat1 in Renal And Intestinal Cells (MAR06866)
   beta-alanine [extracellular] + H+ [extracellular] → beta-alanine [cytosol] + H+ [cytosol]
   Genes: SLC36A1
   Evidence: PMID 17123464, 18400692, 11390972, 15345686, 18195088
   Rhea 29461, 29459; MetaNetX MNXR96212

1461. MAR09603
   betaine [extracellular] + 2 chloride [extracellular] + 3 Na+ [extracellular] → betaine [cytosol] + 2 chloride [cytosol] + 3 Na+ [cytosol]
   Genes: SLC6A12

1462. MAR09613
   4-aminobutyrate [extracellular] + chloride [extracellular] + 2 Na+ [extracellular] → 4-aminobutyrate [cytosol] + chloride [cytosol] + 2 Na+ [cytosol]
   Genes: SLC6A13 or SLC6A11 or SLC6A1

1463. MAR09620
   chloride [extracellular] + choline [extracellular] + Na+ [extracellular] → chloride [cytosol] + choline [cytosol] + Na+ [cytosol]
   Genes: SLC5A7

1464. MAR04954
   choline [cytosol] ⇌ choline [extracellular]
   Genes: SLC44A1 or SLC22A2 or SLC44A2 or SLC44A5 or SLC44A3 or SLC22A1 or SLC22A5 or SLC44A4
   Evidence: PMID 16636297, 18632827, 8707261
   Rhea 32754, 32751; MetaNetX MNXR96693

1465. MAR07734
   choline [extracellular] + Na+ [extracellular] → choline [cytosol] + Na+ [cytosol]
   Genes: SLC5A7
   MetaNetX MNXR96707

1466. MAR08657
   choline [cytosol] ⇌ choline [mitochondria]
   Rhea 32754, 32751; MetaNetX MNXR96694

1467. MAR08361
   choline [cytosol] ⇌ choline [nucleus]
   Rhea 32754, 32751; MetaNetX MNXR96693

1468. MAR08524
   choline [cytosol] ⇌ choline [Golgi apparatus]
   Rhea 32754, 32751; MetaNetX MNXR96693

1469. MAR08526
   choline [cytosol] ⇌ choline [endoplasmic reticulum]
   Rhea 32754, 32751; MetaNetX MNXR96693

1470. Chloride Transport via Hydroxide Antiport (2:1) (MAR00126), EC 2.7.3.2
   2 chloride [extracellular] + H2O [cytosol] → 2 chloride [cytosol] + H2O [extracellular]
   Genes: SLC26A6
   Evidence: PMID 12759755
   MetaNetX MNXR96768

1471. Neurotransmitter:Sodium Symporter (Nss) Tcdb:2.A.22.3.3 (MAR02388), EC 2.3.1.86
   chloride [extracellular] + Na+ [extracellular] + taurine [extracellular] → chloride [cytosol] + Na+ [cytosol] + taurine [cytosol]
   Genes: SLC6A6
   Evidence: PMID 12719981

1472. MAR04986
   taurine [cytosol] ⇌ taurine [peroxisome]
   Genes: SLC6A6
   MetaNetX MNXR104733

1473. MAR05452
   Na+ [cytosol] + taurine [cytosol] ⇌ Na+ [peroxisome] + taurine [peroxisome]
   Genes: SLC6A6
   MetaNetX MNXR104735

1474. Secretion of Taurine (MAR08995)
   taurine [cytosol] → taurine [extracellular]
   Evidence: PMID 14992263
   MetaNetX MNXR104733

1475. MAR05451
   2 Na+ [extracellular] + taurine [extracellular] → 2 Na+ [cytosol] + taurine [cytosol]
   Genes: SLC6A6

1476. Transport of Taurine by Pat1 (MAR07589)
   H+ [extracellular] + taurine [extracellular] → H+ [cytosol] + taurine [cytosol]
   Genes: SLC36A1
   Evidence: PMID 19074966, 18195088, 18400692, 15345686, 17123464, 11416204
   MetaNetX MNXR104731

1477. Transport of Guanidinoacetic Acid (MAR09170)
   chloride [extracellular] + 2 Na+ [extracellular] + guanidinoacetate [extracellular] → chloride [cytosol] + guanidinoacetate [cytosol] + 2 Na+ [cytosol]

1478. Transport of Guanidinoacetic Acid (MAR09186)
   guanidinoacetate [extracellular] ⇌ guanidinoacetate [cytosol]

1479. Transport of L-Cysteate, Diffusion (MAR12112)
   L-cysteate [cytosol] → L-cysteate [mitochondria]

1480. MAR07903
   malonate [cytosol] ⇌ malonate [extracellular]
   Rhea 33118, 33115

1481. Facilitated Diffusion (MAR02279)
   L-carnitine [cytosol] + linoleic-carnitine [peroxisome] → L-carnitine [peroxisome] + linoleic-carnitine [cytosol]
   Evidence: PMID 14598172, 1735445, 18406340, 1988962, 2351134, 2355017, 6361812, 7892212, 8132483
   MetaNetX MNXR105419

1482. Transport of Linoleyl Carnitine, Sodium Symport (MAR09959), EC 3.1.1.4
   linoleic-carnitine [cytosol] + Na+ [cytosol] ⇌ Na+ [extracellular] + linoleic-carnitine [extracellular]

1483. Transport of Linoleyl Carnitine, Diffusion (MAR10383)
   linoleic-carnitine [cytosol] ⇌ linoleic-carnitine [extracellular]

1484. Transport of Linoleyl Carnitine (MAR11273)
   linoleic-carnitine [extracellular] ⇌ linoleic-carnitine [cytosol]

1485. Facilitated Diffusion (MAR02280)
   L-carnitine [cytosol] + arachidonyl-carnitine [peroxisome] → arachidonyl-carnitine [cytosol] + L-carnitine [peroxisome]
   Evidence: PMID 14598172, 1735445, 18406340, 1988962, 2351134, 2355017, 6361812, 7892212, 8132483
   MetaNetX MNXR105421

1486. Utilized Transport (MAR02431)
   L-carnitine [endoplasmic reticulum] + oleate [cytosol] ⇌ L-carnitine [cytosol] + oleate [endoplasmic reticulum]
   Evidence: PMID 17466261
   MetaNetX MNXR106319

1487. Utilized Transport (MAR02432)
   L-carnitine [endoplasmic reticulum] + stearidonic acid [cytosol] ⇌ L-carnitine [cytosol] + stearidonic acid [endoplasmic reticulum]
   Evidence: PMID 17466261
   MetaNetX MNXR106320

1488. Utilized Transport (MAR02471)
   L-carnitine [endoplasmic reticulum] + linoleate [cytosol] ⇌ L-carnitine [cytosol] + linoleate [endoplasmic reticulum]
   Evidence: PMID 17466261
   MetaNetX MNXR106321

1489. Utilized Transport (MAR02473)
   gamma-linolenate [endoplasmic reticulum] + L-carnitine [cytosol] → gamma-linolenate [cytosol] + L-carnitine [endoplasmic reticulum]
   Evidence: PMID 17466261
   MetaNetX MNXR106322

1490. MAR00403
   ATP [cytosol] + gamma-linolenate [cytosol] + H2O [cytosol] → ADP [cytosol] + gamma-linolenate [extracellular] + H+ [cytosol] + Pi [cytosol]
   Genes: ABCA1
   Evidence: PMID 16858612
   MetaNetX MNXR105492

1491. MAR00400
   gamma-linolenate [extracellular] → gamma-linolenate [cytosol]
   Genes: SLC27A6 or FABP3 or SLC27A1 or CD36 or SLC27A3 or FABP2 or FABP1 or FABP7 or FABP5 or SLC27A4 or FABP6 or FABP4 or FABP12 or FABP9
   Evidence: PMID 12883891, 12856180, 11023036, 1554704, 18021224, 4553030, 793184, 8725559, 8781017, 12739169
   MetaNetX MNXR101114

1492. Utilized Transport (MAR02476)
   L-carnitine [endoplasmic reticulum] + palmitolate [cytosol] ⇌ L-carnitine [cytosol] + palmitolate [endoplasmic reticulum]
   Evidence: PMID 17466261
   MetaNetX MNXR106324

1493. Utilized Transport (MAR02474)
   L-carnitine [cytosol] + linolenate [endoplasmic reticulum] → L-carnitine [endoplasmic reticulum] + linolenate [cytosol]
   Evidence: PMID 17466261
   MetaNetX MNXR106323

1494. MAR00351
   ATP [cytosol] + H2O [cytosol] + linolenate [cytosol] → ADP [cytosol] + H+ [cytosol] + linolenate [extracellular] + Pi [cytosol]
   Genes: ABCA1
   Evidence: PMID 16858612
   MetaNetX MNXR105493

1495. MAR00348
   linolenate [extracellular] → linolenate [cytosol]
   Genes: SLC27A6 or FABP3 or SLC27A1 or CD36 or SLC27A3 or FABP2 or FABP1 or FABP7 or FABP5 or SLC27A4 or FABP6 or FABP4 or FABP12 or FABP9
   Evidence: PMID 12883891, 12856180, 11023036, 1554704, 18021224, 4553030, 793184, 8725559, 8781017, 12739169
   MetaNetX MNXR101110

1496. Utilized Transport (MAR02477)
   dihomo-gamma-linolenate [endoplasmic reticulum] + L-carnitine [cytosol] → dihomo-gamma-linolenate [cytosol] + L-carnitine [endoplasmic reticulum]
   Evidence: PMID 17466261
   MetaNetX MNXR106325

1497. MAR00407
   ATP [cytosol] + dihomo-gamma-linolenate [cytosol] + H2O [cytosol] → ADP [cytosol] + dihomo-gamma-linolenate [extracellular] + H+ [cytosol] + Pi [cytosol]
   Genes: ABCA1
   Evidence: PMID 16858612
   MetaNetX MNXR105496

1498. MAR00404
   dihomo-gamma-linolenate [extracellular] → dihomo-gamma-linolenate [cytosol]
   Genes: SLC27A6 or FABP3 or SLC27A1 or CD36 or SLC27A3 or FABP2 or FABP1 or FABP7 or FABP5 or SLC27A4 or FABP6 or FABP4 or FABP12 or FABP9
   Evidence: PMID 12856180, 12883891, 11023036, 1554704, 18021224, 4553030, 793184, 8725559, 8781017, 12739169

1499. Transport of Hexadecenoate (N-C16:1) via Carnitine Antiport (MAR11303), EC 2.7.8.27
   L-carnitine [extracellular] + palmitolate [cytosol] ⇌ L-carnitine [cytosol] + palmitolate [extracellular]
   Evidence: PMID 22041191

1500. MAR00225
   palmitolate [extracellular] → palmitolate [cytosol]
   Genes: SLC27A6 or FABP3 or SLC27A1 or CD36 or SLC27A3 or FABP2 or FABP1 or FABP7 or FABP5 or SLC27A4 or FABP6 or FABP4 or FABP12 or FABP9
   Evidence: PMID 12856180, 12883891, 11023036, 1554704, 18021224, 4553030, 793184, 8725559, 8781017, 12739169
   MetaNetX MNXR99102

1501. MAR00231
   ATP [cytosol] + H2O [cytosol] + palmitolate [cytosol] → ADP [cytosol] + H+ [cytosol] + palmitolate [extracellular] + Pi [cytosol]
   Genes: ABCA1
   Evidence: PMID 16858612
   MetaNetX MNXR105495

1502. Transport of Octadecenoyl Coeznyme A into the Enterocytes (MAR07155)
   2 oleate [cytosol] ⇌ 2 oleate [endoplasmic reticulum]
   Genes: FABP1
   Evidence: PMID 9555061, 18511927, 9054409, 9082452, 19019918
   MetaNetX MNXR102145

1503. Palmitate Er Export (MAR01435)
   palmitate [endoplasmic reticulum] → palmitate [cytosol]
   MetaNetX MNXR99101

1504. MAR00224
   ATP [cytosol] + H2O [cytosol] + palmitate [cytosol] → ADP [cytosol] + H+ [cytosol] + palmitate [extracellular] + Pi [cytosol]
   Genes: ABCA1
   Evidence: PMID 16858612
   MetaNetX MNXR105487

1505. MAR00216
   palmitate [extracellular] → palmitate [cytosol]
   Genes: SLC27A6 or FABP3 or SLC27A1 or CD36 or SLC27A3 or FABP2 or FABP1 or FABP7 or FABP5 or SLC27A4 or FABP6 or FABP4 or FABP12 or FABP9
   Evidence: PMID 12883891, 12856180, 11023036, 1554704, 18021224, 4553030, 793184, 8725559, 8781017, 12739169
   MetaNetX MNXR99101

1506. ATP-Binding Cassette (ABC) Tcdb:3.A.1.203.3 (MAR02425)
   ATP [cytosol] + H2O [cytosol] + palmitate [cytosol] → ADP [cytosol] + H+ [cytosol] + palmitate [peroxisome] + Pi [cytosol]
   Genes: ABCD1
   Evidence: PMID 18619829
   MetaNetX MNXR105487

1507. MAR09678
   palmitate [peroxisome] → palmitate [cytosol]

1508. MAR08939, EC 6.2.1.-
   Na+ [extracellular] + palmitate [extracellular] → Na+ [cytosol] + palmitate [cytosol]
   Genes: SLC27A6 or SLC27A1 or SLC27A3 or SLC27A4
   MetaNetX MNXR99452

1509. Transport of Hexadecanoate (MAR07157)
   ATP [cytosol] + CoA [cytosol] + palmitate [extracellular] → AMP [cytosol] + palmitoyl-CoA [cytosol] + PPi [cytosol]
   Genes: SLC27A4
   Evidence: PMID 10518211, 20086080, 12856180, 26635907
   MetaNetX MNXR102341

1510. MAR03011
   ATP [cytosol] + H2O [cytosol] + palmitoyl-CoA [cytosol] → ADP [cytosol] + H+ [cytosol] + palmitoyl-CoA [peroxisome] + Pi [cytosol]
   Genes: IDH3G or PDZD4 or ABCD1 or SLC6A8 or PNCK or DUSP9 or SSR4 or SRPK3 or BCAP31 or PLXNB3 or L1CAM
   Evidence: PMID 18619829

1511. Fatty Acid Intracellular Transport (MAR01633)
   palmitoyl-CoA [cytosol] ⇌ palmitoyl-CoA [peroxisome]
   MetaNetX MNXR103046

1512. Transport of Palmitoyl Coenzyme A (MAR07190)
   2 palmitoyl-CoA [cytosol] ⇌ 2 palmitoyl-CoA [endoplasmic reticulum]
   Genes: FABP1
   Evidence: PMID 9555061, 18511927, 9054409, 9082452, 19019918
   MetaNetX MNXR103046

1513. ATP-Binding Cassette (ABC) Tcdb:3.A.1.203.3 (MAR02424)
   arachidonate [cytosol] + ATP [cytosol] + H2O [cytosol] → ADP [cytosol] + arachidonate [peroxisome] + H+ [cytosol] + Pi [cytosol]
   Genes: ABCD1
   Evidence: PMID 18619829
   MetaNetX MNXR105486

1514. MAR08943, EC 6.2.1.-
   arachidonate [extracellular] + Na+ [extracellular] → arachidonate [cytosol] + Na+ [cytosol]
   Genes: SLC27A6 or SLC27A1 or SLC27A3 or SLC27A4
   MetaNetX MNXR99456

1515. Arachidonate (N-C18:1) Transport by FATP (MAR09870)
   arachidonate [extracellular] + ATP [cytosol] + CoA [cytosol] → AMP [cytosol] + arachidonyl-CoA [cytosol] + PPi [cytosol]
   Genes: SLC27A1 or SLC27A4

1516. MAR03014
   arachidonyl-CoA [cytosol] + ATP [cytosol] + H2O [cytosol] → ADP [cytosol] + arachidonyl-CoA [peroxisome] + H+ [cytosol] + Pi [cytosol]
   Genes: IDH3G or PDZD4 or ABCD1 or SLC6A8 or PNCK or DUSP9 or SSR4 or SRPK3 or BCAP31 or PLXNB3 or L1CAM
   Evidence: PMID 18619829
   MetaNetX MNXR106315

1517. Fatty Acid Intracellular Transport (MAR00077), EC 2.3.1.21
   arachidonyl-CoA [cytosol] ⇌ arachidonyl-CoA [peroxisome]
   MetaNetX MNXR95917

1518. MAR08660
   cholate [extracellular] + 2 Na+ [extracellular] → cholate [cytosol] + 2 Na+ [cytosol]
   Genes: SLC10A1 or SLC10A2
   MetaNetX MNXR96696

1519. MAR01666, EC 6.2.1.7
   cholate [mitochondria] → cholate [cytosol]
   Genes: SLC27A5 or SLC27A2
   Evidence: PMID 12543708
   MetaNetX MNXR125298

1520. MAR01679
   5beta-cholestane-3alpha,7alpha-diol [cytosol] ⇌ 5beta-cholestane-3alpha,7alpha-diol [mitochondria]
   Evidence: PMID 12543708
   MetaNetX MNXR105426, MNXR125301

1521. MAR01694, EC 2.3.1.176, 2.3.1.16
   3alpha,7alpha-dihydroxy-5beta-cholestanate [cytosol] ⇌ 3alpha,7alpha-dihydroxy-5beta-cholestanate [mitochondria]
   Genes: ACAA1 or HADHB or MYO5B or ACAA2
   Evidence: PMID 12543708
   MetaNetX MNXR125300

1522. Lipid, Flip-Flop Intracellular Transport (MAR00221), EC 4.1.1.34
   3alpha,7alpha-dihydroxy-5beta-cholestanate [mitochondria] ⇌ 3alpha,7alpha-dihydroxy-5beta-cholestanate [peroxisome]
   Evidence: PMID 12840657
   MetaNetX MNXR97377

1523. MAR01695
   3alpha,7alpha-dihydroxy-5beta-cholestanate [cytosol] ⇌ 3alpha,7alpha-dihydroxy-5beta-cholestanate [endoplasmic reticulum]
   Evidence: PMID 12543708
   MetaNetX MNXR97377

1524. MAR01696
   3alpha,7alpha-dihydroxy-5beta-cholestanate [cytosol] + ATP [cytosol] + H2O [cytosol] → 3alpha,7alpha-dihydroxy-5beta-cholestanate [peroxisome] + ADP [cytosol] + H+ [cytosol] + Pi [cytosol]
   Genes: ABCD3
   Evidence: PMID 17173541
   MetaNetX MNXR106327

1525. MAR01701
   25(R)DHCA-CoA [cytosol] ⇌ 25(R)DHCA-CoA [peroxisome]
   Evidence: PMID 12543708
   MetaNetX MNXR105428, MNXR125299

1526. MAR01702
   25(R)DHCA-CoA [endoplasmic reticulum] + 2 ATP [endoplasmic reticulum] + 2 H2O [endoplasmic reticulum] → 25(R)DHCA-CoA [peroxisome] + 2 ADP [endoplasmic reticulum] + 2 H+ [endoplasmic reticulum] + 2 Pi [endoplasmic reticulum]
   Evidence: PMID 12543708, 17034878
   MetaNetX MNXR105423

1527. MAR01717
   chenodeoxycholoyl-CoA [cytosol] ⇌ chenodeoxycholoyl-CoA [peroxisome]
   Evidence: PMID 10884298, 6469982
   MetaNetX MNXR105425

1528. MAR01725
   chenodeoxycholoyl-CoA [cytosol] ⇌ chenodeoxycholoyl-CoA [endoplasmic reticulum]
   Evidence: PMID 10884298, 6469982
   MetaNetX MNXR105425

1529. MAR01744
   5beta-cholestan-3alpha,7alpha,12alpha,24(S)-tetrol [cytosol] → 5beta-cholestan-3alpha,7alpha,12alpha,24(S)-tetrol [mitochondria]
   Evidence: PMID 12543708
   MetaNetX MNXR125307

1530. MAR01745
   5beta-cholestan-3alpha,7alpha,24(S)-triol [cytosol] → 5beta-cholestan-3alpha,7alpha,24(S)-triol [mitochondria]
   Evidence: PMID 12543708
   MetaNetX MNXR125302

1531. MAR01752
   tetraHCA [mitochondria] → tetraHCA [cytosol]
   Evidence: PMID 12543708
   MetaNetX MNXR125303

1532. MAR01753
   3,7,24THCA [mitochondria] → 3,7,24THCA [cytosol]
   Evidence: PMID 12543708
   MetaNetX MNXR125308

1533. MAR01758
   25(R)TetraHCA-CoA [cytosol] → 25(R)TetraHCA-CoA [peroxisome]
   Evidence: PMID 12543708
   MetaNetX MNXR125305

1534. MAR01759
   3,7,24THCA-CoA [cytosol] → 3,7,24THCA-CoA [peroxisome]
   Evidence: PMID 12543708
   MetaNetX MNXR125304

1535. MAR01764
   27-hydroxycholesterol [cytosol] ⇌ 27-hydroxycholesterol [mitochondria]

1536. MAR01772
   5beta-cholestane-3alpha,7alpha,12alpha,26-tetrol [cytosol] ⇌ 5beta-cholestane-3alpha,7alpha,12alpha,26-tetrol [mitochondria]
   Evidence: PMID 12543708
   MetaNetX MNXR125311

1537. MAR01774
   5beta-cholestane-3alpha,7alpha,26-triol [cytosol] → 5beta-cholestane-3alpha,7alpha,26-triol [mitochondria]
   Evidence: PMID 12543708
   MetaNetX MNXR105426, MNXR125310

1538. MAR01854
   chenodiol [cytosol] ⇌ chenodiol [endoplasmic reticulum]
   Evidence: PMID 15975683
   MetaNetX MNXR105415

1539. MAR01857
   2 ATP [peroxisome] + 2 H2O [peroxisome] + taurocholate [peroxisome] → 2 ADP [peroxisome] + 2 H+ [peroxisome] + 2 Pi [peroxisome] + taurocholate [extracellular]
   Evidence: PMID 12663868, 14716480, 15209530, 15297262, 1599411, 17416343, 9068608
   MetaNetX MNXR104744

1540. MAR01855
   Na+ [extracellular] + taurocholate [extracellular] → Na+ [cytosol] + taurocholate [cytosol]
   Genes: SLC10A1
   Evidence: PMID 6469982

1541. Bile Acid Transport by ABCa8 (MAR09906)
   ATP [cytosol] + H2O [cytosol] + taurocholate [extracellular] → ADP [cytosol] + H+ [cytosol] + Pi [cytosol] + taurocholate [cytosol]
   Genes: ABCA8
   Rhea 65965, 65964

1542. MAR01861
   2 ATP [peroxisome] + 2 H2O [peroxisome] + taurochenodeoxycholate [peroxisome] → 2 ADP [peroxisome] + 2 H+ [peroxisome] + 2 Pi [peroxisome] + taurochenodeoxycholate [extracellular]
   Evidence: PMID 15297262, 17416343
   MetaNetX MNXR105431

1543. Bile Acid Intracellular Transport (MAR01733), EC 4.2.1.17
   taurochenodeoxycholate [extracellular] ⇌ taurochenodeoxycholate [cytosol]
   MetaNetX MNXR104750

1544. Bile Acid Intracellular Transport (MAR01734)
   taurochenodeoxycholate [peroxisome] ⇌ taurochenodeoxycholate [cytosol]
   MetaNetX MNXR104750

1545. MAR04271, EC 1.6.1.1, 1.6.1.2
   NADH [mitochondria] + NADP+ [mitochondria] + H+ [inner mitochondria] → H+ [mitochondria] + NAD+ [mitochondria] + NADPH [mitochondria]
   Genes: NNT
   Evidence: PMID 10216162, 12223207
   Rhea 47994, 47992; KEGG R00112; MetaNetX MNXR101898, MNXR104804

1546. MAR00004
   1-acylglycerol-chylomicron pool [extracellular] → 1-acylglycerol-chylomicron pool [cytosol]

1547. MAR00015
   NEFA blood pool in → 0.0048 (10Z)-heptadecenoic acid + 0.0016 (11Z,14Z)-eicosadienoic acid + 0.0016 (11Z,14Z,17Z)-eicosatrienoic acid + 0.0001 (13Z)-eicosenoic acid + 0.0001 (13Z)-octadecenoic acid + 0.0001 (13Z,16Z)-docosadienoic acid + 0.0001 (4Z,7Z,10Z,13Z,16Z)-DPA + 0.0001 (6Z,9Z)-octadecadienoic acid + 0.0001 (6Z,9Z,12Z,15Z,18Z)-TPA + 0.0001 (6Z,9Z,12Z,15Z,18Z,21Z)-THA + 0.0001 (7Z)-octadecenoic acid + 0.0001 (7Z)-tetradecenoic acid + 0.0001 (9E)-tetradecenoic acid + 0.0001 (9Z,12Z,15Z,18Z)-TTA + 0.0001 (9Z,12Z,15Z,18Z,21Z)-TPA + 0.0001 10,13,16,19-docosatetraenoic acid + 0.0001 10,13,16-docosatriynoic acid + 0.0001 12,15,18,21-tetracosatetraenoic acid + 0.0001 13,16,19-docosatrienoic acid + 0.0001 7-palmitoleic acid + 0.0001 8,11-eicosadienoic acid + 0.0001 9-eicosenoic acid + 0.0001 9-heptadecylenic acid + 0.0017 adrenic acid + 0.0137 arachidonate + 0.0007 behenic acid + 0.0005 cerotic acid + 0.0001 cis-cetoleic acid + 0.0002 cis-erucic acid + 0.0001 cis-gondoic acid + 0.0001 cis-vaccenic acid + 0.0046 DHA + 0.0025 dihomo-gamma-linolenate + 0.0019 DPA + 0.0011 eicosanoate + 0.0001 elaidate + 0.002 EPA + 0.0048 gamma-linolenate + 0.0001 henicosanoic acid + 0.0034 lauric acid + 0.0012 lignocerate + 0.071 linoleate + 0.0005 linolenate + 0.0056 margaric acid + 0.0005 mead acid + 0.0283 myristic acid + 0.0003 nervonic acid + 0.0001 nonadecylic acid + 0.3746 oleate + 0.0001 omega-3-arachidonic acid + 0.2949 palmitate + 0.0686 palmitolate + 0.003 pentadecylic acid + 0.0001 physeteric acid + 0.1031 stearate + 0.0001 stearidonic acid + 0.0002 tricosanoic acid + 0.0001 tridecylic acid + 0.0001 ximenic acid  (extracellular)

1548. MAR00240
   (10Z)-heptadecenoic acid [extracellular] → (10Z)-heptadecenoic acid [cytosol]
   Genes: SLC27A6 or FABP3 or SLC27A1 or CD36 or SLC27A3 or FABP2 or FABP1 or FABP7 or FABP5 or SLC27A4 or FABP6 or FABP4 or FABP12 or FABP9

1549. MAR00243
   (10Z)-heptadecenoic acid [cytosol] + ATP [cytosol] + H2O [cytosol] → (10Z)-heptadecenoic acid [extracellular] + ADP [cytosol] + H+ [cytosol] + Pi [cytosol]
   Genes: ABCA1

1550. MAR00428
   (11Z,14Z)-eicosadienoic acid [extracellular] → (11Z,14Z)-eicosadienoic acid [cytosol]
   Genes: SLC27A6 or FABP3 or SLC27A1 or CD36 or SLC27A3 or FABP2 or FABP1 or FABP7 or FABP5 or SLC27A4 or FABP6 or FABP4 or FABP12 or FABP9

1551. MAR00431
   (11Z,14Z)-eicosadienoic acid [cytosol] + ATP [cytosol] + H2O [cytosol] → (11Z,14Z)-eicosadienoic acid [extracellular] + ADP [cytosol] + H+ [cytosol] + Pi [cytosol]
   Genes: ABCA1

1552. MAR00380
   (11Z,14Z,17Z)-eicosatrienoic acid [extracellular] → (11Z,14Z,17Z)-eicosatrienoic acid [cytosol]
   Genes: SLC27A6 or FABP3 or SLC27A1 or CD36 or SLC27A3 or FABP2 or FABP1 or FABP7 or FABP5 or SLC27A4 or FABP6 or FABP4 or FABP12 or FABP9

1553. MAR00383
   (11Z,14Z,17Z)-eicosatrienoic acid [cytosol] + ATP [cytosol] + H2O [cytosol] → (11Z,14Z,17Z)-eicosatrienoic acid [extracellular] + ADP [cytosol] + H+ [cytosol] + Pi [cytosol]
   Genes: ABCA1

1554. MAR00288
   (13Z)-eicosenoic acid [extracellular] → (13Z)-eicosenoic acid [cytosol]
   Genes: SLC27A6 or FABP3 or SLC27A1 or CD36 or SLC27A3 or FABP2 or FABP1 or FABP7 or FABP5 or SLC27A4 or FABP6 or FABP4 or FABP12 or FABP9

1555. MAR00291
   (13Z)-eicosenoic acid [cytosol] + ATP [cytosol] + H2O [cytosol] → (13Z)-eicosenoic acid [extracellular] + ADP [cytosol] + H+ [cytosol] + Pi [cytosol]
   Genes: ABCA1

1556. MAR00254
   (13Z)-octadecenoic acid [extracellular] → (13Z)-octadecenoic acid [cytosol]
   Genes: SLC27A6 or FABP3 or SLC27A1 or CD36 or SLC27A3 or FABP2 or FABP1 or FABP7 or FABP5 or SLC27A4 or FABP6 or FABP4 or FABP12 or FABP9

1557. MAR00257
   (13Z)-octadecenoic acid [cytosol] + ATP [cytosol] + H2O [cytosol] → (13Z)-octadecenoic acid [extracellular] + ADP [cytosol] + H+ [cytosol] + Pi [cytosol]
   Genes: ABCA1

1558. MAR00432
   (13Z,16Z)-docosadienoic acid [extracellular] → (13Z,16Z)-docosadienoic acid [cytosol]
   Genes: SLC27A6 or FABP3 or SLC27A1 or CD36 or SLC27A3 or FABP2 or FABP1 or FABP7 or FABP5 or SLC27A4 or FABP6 or FABP4 or FABP12 or FABP9

1559. MAR00435
   (13Z,16Z)-docosadienoic acid [cytosol] + ATP [cytosol] + H2O [cytosol] → (13Z,16Z)-docosadienoic acid [extracellular] + ADP [cytosol] + H+ [cytosol] + Pi [cytosol]
   Genes: ABCA1

1560. MAR00424
   (4Z,7Z,10Z,13Z,16Z)-DPA [extracellular] → (4Z,7Z,10Z,13Z,16Z)-DPA [cytosol]
   Genes: SLC27A6 or FABP3 or SLC27A1 or CD36 or SLC27A3 or FABP2 or FABP1 or FABP7 or FABP5 or SLC27A4 or FABP6 or FABP4 or FABP12 or FABP9

1561. MAR00427
   (4Z,7Z,10Z,13Z,16Z)-DPA [cytosol] + ATP [cytosol] + H2O [cytosol] → (4Z,7Z,10Z,13Z,16Z)-DPA [extracellular] + ADP [cytosol] + H+ [cytosol] + Pi [cytosol]
   Genes: ABCA1

1562. MAR00274
   (6Z,9Z)-octadecadienoic acid [extracellular] → (6Z,9Z)-octadecadienoic acid [cytosol]
   Genes: SLC27A6 or FABP3 or SLC27A1 or CD36 or SLC27A3 or FABP2 or FABP1 or FABP7 or FABP5 or SLC27A4 or FABP6 or FABP4 or FABP12 or FABP9

1563. MAR00277
   (6Z,9Z)-octadecadienoic acid [cytosol] + ATP [cytosol] + H2O [cytosol] → (6Z,9Z)-octadecadienoic acid [extracellular] + ADP [cytosol] + H+ [cytosol] + Pi [cytosol]
   Genes: ABCA1

1564. MAR00420
   (6Z,9Z,12Z,15Z,18Z)-TPA [extracellular] → (6Z,9Z,12Z,15Z,18Z)-TPA [cytosol]
   Genes: SLC27A6 or FABP3 or SLC27A1 or CD36 or SLC27A3 or FABP2 or FABP1 or FABP7 or FABP5 or SLC27A4 or FABP6 or FABP4 or FABP12 or FABP9

1565. MAR00423
   (6Z,9Z,12Z,15Z,18Z)-TPA [cytosol] + ATP [cytosol] + H2O [cytosol] → (6Z,9Z,12Z,15Z,18Z)-TPA [extracellular] + ADP [cytosol] + H+ [cytosol] + Pi [cytosol]
   Genes: ABCA1

1566. MAR00372
   (6Z,9Z,12Z,15Z,18Z,21Z)-THA [extracellular] → (6Z,9Z,12Z,15Z,18Z,21Z)-THA [cytosol]
   Genes: SLC27A6 or FABP3 or SLC27A1 or CD36 or SLC27A3 or FABP2 or FABP1 or FABP7 or FABP5 or SLC27A4 or FABP6 or FABP4 or FABP12 or FABP9

1567. MAR00375
   (6Z,9Z,12Z,15Z,18Z,21Z)-THA [cytosol] + ATP [cytosol] + H2O [cytosol] → (6Z,9Z,12Z,15Z,18Z,21Z)-THA [extracellular] + ADP [cytosol] + H+ [cytosol] + Pi [cytosol]
   Genes: ABCA1

1568. MAR00270
   (7Z)-octadecenoic acid [extracellular] → (7Z)-octadecenoic acid [cytosol]
   Genes: SLC27A6 or FABP3 or SLC27A1 or CD36 or SLC27A3 or FABP2 or FABP1 or FABP7 or FABP5 or SLC27A4 or FABP6 or FABP4 or FABP12 or FABP9

1569. MAR00273
   (7Z)-octadecenoic acid [cytosol] + ATP [cytosol] + H2O [cytosol] → (7Z)-octadecenoic acid [extracellular] + ADP [cytosol] + H+ [cytosol] + Pi [cytosol]
   Genes: ABCA1

1570. MAR00203
   (7Z)-tetradecenoic acid [extracellular] → (7Z)-tetradecenoic acid [cytosol]
   Genes: SLC27A6 or FABP3 or SLC27A1 or CD36 or SLC27A3 or FABP2 or FABP1 or FABP7 or FABP5 or SLC27A4 or FABP6 or FABP4 or FABP12 or FABP9

1571. MAR00207
   (7Z)-tetradecenoic acid [cytosol] + ATP [cytosol] + H2O [cytosol] → (7Z)-tetradecenoic acid [extracellular] + ADP [cytosol] + H+ [cytosol] + Pi [cytosol]
   Genes: ABCA1

1572. MAR00199
   (9E)-tetradecenoic acid [extracellular] → (9E)-tetradecenoic acid [cytosol]
   Genes: SLC27A6 or FABP3 or SLC27A1 or CD36 or SLC27A3 or FABP2 or FABP1 or FABP7 or FABP5 or SLC27A4 or FABP6 or FABP4 or FABP12 or FABP9

1573. MAR00202
   (9E)-tetradecenoic acid [cytosol] + ATP [cytosol] + H2O [cytosol] → (9E)-tetradecenoic acid [extracellular] + ADP [cytosol] + H+ [cytosol] + Pi [cytosol]
   Genes: ABCA1

1574. MAR00416
   (9Z,12Z,15Z,18Z)-TTA [extracellular] → (9Z,12Z,15Z,18Z)-TTA [cytosol]
   Genes: SLC27A6 or FABP3 or SLC27A1 or CD36 or SLC27A3 or FABP2 or FABP1 or FABP7 or FABP5 or SLC27A4 or FABP6 or FABP4 or FABP12 or FABP9

1575. MAR00419
   (9Z,12Z,15Z,18Z)-TTA [cytosol] + ATP [cytosol] + H2O [cytosol] → (9Z,12Z,15Z,18Z)-TTA [extracellular] + ADP [cytosol] + H+ [cytosol] + Pi [cytosol]
   Genes: ABCA1

1576. MAR00368
   (9Z,12Z,15Z,18Z,21Z)-TPA [extracellular] → (9Z,12Z,15Z,18Z,21Z)-TPA [cytosol]
   Genes: SLC27A6 or FABP3 or SLC27A1 or CD36 or SLC27A3 or FABP2 or FABP1 or FABP7 or FABP5 or SLC27A4 or FABP6 or FABP4 or FABP12 or FABP9

1577. MAR00371
   (9Z,12Z,15Z,18Z,21Z)-TPA [cytosol] + ATP [cytosol] + H2O [cytosol] → (9Z,12Z,15Z,18Z,21Z)-TPA [extracellular] + ADP [cytosol] + H+ [cytosol] + Pi [cytosol]
   Genes: ABCA1

1578. MAR00388
   10,13,16,19-docosatetraenoic acid [extracellular] → 10,13,16,19-docosatetraenoic acid [cytosol]
   Genes: SLC27A6 or FABP3 or SLC27A1 or CD36 or SLC27A3 or FABP2 or FABP1 or FABP7 or FABP5 or SLC27A4 or FABP6 or FABP4 or FABP12 or FABP9

1579. MAR00391
   10,13,16,19-docosatetraenoic acid [cytosol] + ATP [cytosol] + H2O [cytosol] → 10,13,16,19-docosatetraenoic acid [extracellular] + ADP [cytosol] + H+ [cytosol] + Pi [cytosol]
   Genes: ABCA1

1580. MAR00436
   10,13,16-docosatriynoic acid [extracellular] → 10,13,16-docosatriynoic acid [cytosol]
   Genes: SLC27A6 or FABP3 or SLC27A1 or CD36 or SLC27A3 or FABP2 or FABP1 or FABP7 or FABP5 or SLC27A4 or FABP6 or FABP4 or FABP12 or FABP9

1581. MAR00439
   10,13,16-docosatriynoic acid [cytosol] + ATP [cytosol] + H2O [cytosol] → 10,13,16-docosatriynoic acid [extracellular] + ADP [cytosol] + H+ [cytosol] + Pi [cytosol]
   Genes: ABCA1

1582. MAR00392
   12,15,18,21-tetracosatetraenoic acid [extracellular] → 12,15,18,21-tetracosatetraenoic acid [cytosol]
   Genes: SLC27A6 or FABP3 or SLC27A1 or CD36 or SLC27A3 or FABP2 or FABP1 or FABP7 or FABP5 or SLC27A4 or FABP6 or FABP4 or FABP12 or FABP9

1583. MAR00395
   12,15,18,21-tetracosatetraenoic acid [cytosol] + ATP [cytosol] + H2O [cytosol] → 12,15,18,21-tetracosatetraenoic acid [extracellular] + ADP [cytosol] + H+ [cytosol] + Pi [cytosol]
   Genes: ABCA1

1584. MAR00384
   13,16,19-docosatrienoic acid [extracellular] → 13,16,19-docosatrienoic acid [cytosol]
   Genes: SLC27A6 or FABP3 or SLC27A1 or CD36 or SLC27A3 or FABP2 or FABP1 or FABP7 or FABP5 or SLC27A4 or FABP6 or FABP4 or FABP12 or FABP9

1585. MAR00387
   13,16,19-docosatrienoic acid [cytosol] + ATP [cytosol] + H2O [cytosol] → 13,16,19-docosatrienoic acid [extracellular] + ADP [cytosol] + H+ [cytosol] + Pi [cytosol]
   Genes: ABCA1

1586. MAR00232
   7-palmitoleic acid [extracellular] → 7-palmitoleic acid [cytosol]
   Genes: SLC27A6 or FABP3 or SLC27A1 or CD36 or SLC27A3 or FABP2 or FABP1 or FABP7 or FABP5 or SLC27A4 or FABP6 or FABP4 or FABP12 or FABP9

1587. MAR00235
   7-palmitoleic acid [cytosol] + ATP [cytosol] + H2O [cytosol] → 7-palmitoleic acid [extracellular] + ADP [cytosol] + H+ [cytosol] + Pi [cytosol]
   Genes: ABCA1

1588. MAR00300
   8,11-eicosadienoic acid [extracellular] → 8,11-eicosadienoic acid [cytosol]
   Genes: SLC27A6 or FABP3 or SLC27A1 or CD36 or SLC27A3 or FABP2 or FABP1 or FABP7 or FABP5 or SLC27A4 or FABP6 or FABP4 or FABP12 or FABP9

1589. MAR00303
   8,11-eicosadienoic acid [cytosol] + ATP [cytosol] + H2O [cytosol] → 8,11-eicosadienoic acid [extracellular] + ADP [cytosol] + H+ [cytosol] + Pi [cytosol]
   Genes: ABCA1

1590. MAR00296
   9-eicosenoic acid [extracellular] → 9-eicosenoic acid [cytosol]
   Genes: SLC27A6 or FABP3 or SLC27A1 or CD36 or SLC27A3 or FABP2 or FABP1 or FABP7 or FABP5 or SLC27A4 or FABP6 or FABP4 or FABP12 or FABP9

1591. MAR00299
   9-eicosenoic acid [cytosol] + ATP [cytosol] + H2O [cytosol] → 9-eicosenoic acid [extracellular] + ADP [cytosol] + H+ [cytosol] + Pi [cytosol]
   Genes: ABCA1

1592. MAR00244
   9-heptadecylenic acid [extracellular] → 9-heptadecylenic acid [cytosol]
   Genes: SLC27A6 or FABP3 or SLC27A1 or CD36 or SLC27A3 or FABP2 or FABP1 or FABP7 or FABP5 or SLC27A4 or FABP6 or FABP4 or FABP12 or FABP9

1593. MAR00247
   9-heptadecylenic acid [cytosol] + ATP [cytosol] + H2O [cytosol] → 9-heptadecylenic acid [extracellular] + ADP [cytosol] + H+ [cytosol] + Pi [cytosol]
   Genes: ABCA1

1594. MAR00412
   adrenic acid [extracellular] → adrenic acid [cytosol]
   Genes: SLC27A6 or FABP3 or SLC27A1 or CD36 or SLC27A3 or FABP2 or FABP1 or FABP7 or FABP5 or SLC27A4 or FABP6 or FABP4 or FABP12 or FABP9

1595. MAR00415
   adrenic acid [cytosol] + ATP [cytosol] + H2O [cytosol] → ADP [cytosol] + adrenic acid [extracellular] + H+ [cytosol] + Pi [cytosol]
   Genes: ABCA1

1596. MAR08944, EC 6.2.1.-
   adrenic acid [extracellular] + Na+ [extracellular] → adrenic acid [cytosol] + Na+ [cytosol]
   Genes: SLC27A6 or SLC27A1 or SLC27A3 or SLC27A4
   MetaNetX MNXR99457

1597. MAR00312
   behenic acid [extracellular] → behenic acid [cytosol]
   Genes: SLC27A6 or FABP3 or SLC27A1 or CD36 or SLC27A3 or FABP2 or FABP1 or FABP7 or FABP5 or SLC27A4 or FABP6 or FABP4 or FABP12 or FABP9

1598. MAR00317
   ATP [cytosol] + behenic acid [cytosol] + H2O [cytosol] → ADP [cytosol] + behenic acid [extracellular] + H+ [cytosol] + Pi [cytosol]
   Genes: ABCA1

1599. MAR00340
   cerotic acid [extracellular] → cerotic acid [cytosol]
   Genes: SLC27A6 or FABP3 or SLC27A1 or CD36 or SLC27A3 or FABP2 or FABP1 or FABP7 or FABP5 or SLC27A4 or FABP6 or FABP4 or FABP12 or FABP9

1600. MAR00343
   ATP [cytosol] + cerotic acid [cytosol] + H2O [cytosol] → ADP [cytosol] + cerotic acid [extracellular] + H+ [cytosol] + Pi [cytosol]
   Genes: ABCA1

1601. MAR00322
   cis-cetoleic acid [extracellular] → cis-cetoleic acid [cytosol]
   Genes: SLC27A6 or FABP3 or SLC27A1 or CD36 or SLC27A3 or FABP2 or FABP1 or FABP7 or FABP5 or SLC27A4 or FABP6 or FABP4 or FABP12 or FABP9

1602. MAR00325
   ATP [cytosol] + cis-cetoleic acid [cytosol] + H2O [cytosol] → ADP [cytosol] + cis-cetoleic acid [extracellular] + H+ [cytosol] + Pi [cytosol]
   Genes: ABCA1

1603. MAR00318
   cis-erucic acid [extracellular] → cis-erucic acid [cytosol]
   Genes: SLC27A6 or FABP3 or SLC27A1 or CD36 or SLC27A3 or FABP2 or FABP1 or FABP7 or FABP5 or SLC27A4 or FABP6 or FABP4 or FABP12 or FABP9

1604. MAR00321
   ATP [cytosol] + cis-erucic acid [cytosol] + H2O [cytosol] → ADP [cytosol] + cis-erucic acid [extracellular] + H+ [cytosol] + Pi [cytosol]
   Genes: ABCA1

1605. MAR00292
   cis-gondoic acid [extracellular] → cis-gondoic acid [cytosol]
   Genes: SLC27A6 or FABP3 or SLC27A1 or CD36 or SLC27A3 or FABP2 or FABP1 or FABP7 or FABP5 or SLC27A4 or FABP6 or FABP4 or FABP12 or FABP9

1606. MAR00295
   ATP [cytosol] + cis-gondoic acid [cytosol] + H2O [cytosol] → ADP [cytosol] + cis-gondoic acid [extracellular] + H+ [cytosol] + Pi [cytosol]
   Genes: ABCA1

1607. Transport of 11-Cis-Eicosenoate, Active (MAR11577)
   ATP [cytosol] + cis-gondoic acid [extracellular] + H2O [cytosol] → ADP [cytosol] + cis-gondoic acid [cytosol] + H+ [cytosol] + Pi [cytosol]
   Genes: SLC27A5 or SLC27A6 or SLC27A1 or SLC27A2 or SLC27A3 or SLC27A4
   Evidence: PMID 16868315, 17901542, 16357361, 17495600

1608. MAR00258
   cis-vaccenic acid [extracellular] → cis-vaccenic acid [cytosol]
   Genes: SLC27A6 or FABP3 or SLC27A1 or CD36 or SLC27A3 or FABP2 or FABP1 or FABP7 or FABP5 or SLC27A4 or FABP6 or FABP4 or FABP12 or FABP9

1609. MAR00261
   ATP [cytosol] + cis-vaccenic acid [cytosol] + H2O [cytosol] → ADP [cytosol] + cis-vaccenic acid [extracellular] + H+ [cytosol] + Pi [cytosol]
   Genes: ABCA1

1610. MAR00376
   DHA [extracellular] → DHA [cytosol]
   Genes: SLC27A6 or FABP3 or SLC27A1 or CD36 or SLC27A3 or FABP2 or FABP1 or FABP7 or FABP5 or SLC27A4 or FABP6 or FABP4 or FABP12 or FABP9

1611. MAR00379
   ATP [cytosol] + DHA [cytosol] + H2O [cytosol] → ADP [cytosol] + DHA [extracellular] + H+ [cytosol] + Pi [cytosol]
   Genes: ABCA1

1612. MAR08945, EC 6.2.1.-
   DHA [extracellular] + Na+ [extracellular] → DHA [cytosol] + Na+ [cytosol]
   Genes: SLC27A6 or SLC27A1 or SLC27A3 or SLC27A4
   MetaNetX MNXR99458

1613. MAR00364
   DPA [extracellular] → DPA [cytosol]
   Genes: SLC27A6 or FABP3 or SLC27A1 or CD36 or SLC27A3 or FABP2 or FABP1 or FABP7 or FABP5 or SLC27A4 or FABP6 or FABP4 or FABP12 or FABP9

1614. MAR00367
   ATP [cytosol] + DPA [cytosol] + H2O [cytosol] → ADP [cytosol] + DPA [extracellular] + H+ [cytosol] + Pi [cytosol]
   Genes: ABCA1

1615. MAR00282
   eicosanoate [extracellular] → eicosanoate [cytosol]
   Genes: SLC27A6 or FABP3 or SLC27A1 or CD36 or SLC27A3 or FABP2 or FABP1 or FABP7 or FABP5 or SLC27A4 or FABP6 or FABP4 or FABP12 or FABP9